AGORA2 Campylobacter jejuni subsp jejuni 2008 894: Tetrahydrobiopterin metabolism
Organism: Campylobacter jejuni subsp jejuni 2008 894
3 reactions and 3 genes.

1. 6, 7-Dihydropteridine Reductase (DHPR), EC 1.5.1.34
   6,7-dihydrobiopterin + H+ + NADH -> NAD+ + 5,6,7,8-tetrahydrobiopterin  (cytosol)
   Genes: CJE146_RS06405 or CJE146_RS06400

2. GTP Cyclohydrolase I (GTPCI), EC 3.5.4.16
   GTP + H2O -> 7,8-dihydroneopterin 3-triphosphate(4-) + Formate + H+  (cytosol)
   Genes: 889251.3.827_1.peg

3. NADPH:6, 7-Dihydropteridine Oxidoreductase Ec:1.5.1.34 (r0398)
   6,7-dihydrobiopterin + H+ + NADPH -> NADP+ + 5,6,7,8-tetrahydrobiopterin  (cytosol)
   Genes: CJE146_RS06405 or CJE146_RS06400